Pathway: Metabolic pathways - Salmonella enterica subsp. enterica serovar Typhi CT18 (part 5 of 9)
KEGG pathway sty01100
Organism: Salmonella enterica subsp. enterica serovar Typhi CT18 (Prokaryotes > Bacteria > Enterobacteria > Salmonella)
Derived from the reference map by orthology, which does not show that the pathway is active here.

dTDP-L-Rha biosynthesis, Glc-1P => dTDP-L-Rha (module M00793, complete in this genome)
4. dTDP-4-dehydro-beta-L-rhamnose <=> dTDP-L-rhamnose. dTDP-L-rhamnose + NADP+ <=> dTDP-4-dehydro-beta-L-rhamnose + NADPH + H+ (R02777, EC 1.1.1.133). Catalysed by dTDP-4-dehydrorhamnose reductase: rfbD (STY2306).

Lipoic acid biosynthesis, plants and bacteria, octanoyl-ACP => dihydrolipoyl-E2/H (module M00881, complete in this genome)
1. Octanoyl-[acp] <=> [Lipoyl-carrier protein E2]-N6-octanoyl-L-lysine. Octanoyl-[acp] + Lipoyl-carrier protein E2 <=> [Lipoyl-carrier protein E2]-N6-octanoyl-L-lysine + Acyl-carrier protein (R12427, EC 2.3.1.181). Catalysed by lipoyl(octanoyl) transferase: lipB (STY0686).
2. [Lipoyl-carrier protein E2]-N6-octanoyl-L-lysine <=> Enzyme N6-(dihydrolipoyl)lysine. [Lipoyl-carrier protein E2]-N6-octanoyl-L-lysine + [Fe-S] cluster scaffold protein carrying a [4Fe-4S]2+ cluster + 2 S-Adenosyl-L-methionine + 2 Reduced [2Fe-2S] ferredoxin + 8 H+ <=> Enzyme N6-(dihydrolipoyl)lysine + [Fe-S] cluster scaffold protein + 2 Hydrogen sulfide + 4 Fe2+ + 2 L-Methionine + 2 5'-Deoxyadenosine + 2 Oxidized [2Fe-2S] ferredoxin (R12423, EC 2.8.1.8). Catalysed by lipoyl synthase: lipA (STY0683).
3. From the substrate of step 1: Octanoyl-[acp] <=> [Glycine cleavage system H]-N6-octanoyl-L-lysine. Octanoyl-[acp] + Glycine cleavage system H <=> [Glycine cleavage system H]-N6-octanoyl-L-lysine + Acyl-carrier protein (R12428, EC 2.3.1.181). Catalysed by lipoyl(octanoyl) transferase: lipB.
4. [Glycine cleavage system H]-N6-octanoyl-L-lysine <=> Dihydrolipoylprotein. [Glycine cleavage system H]-N6-octanoyl-L-lysine + [Fe-S] cluster scaffold protein carrying a [4Fe-4S]2+ cluster + 2 S-Adenosyl-L-methionine + 2 Reduced [2Fe-2S] ferredoxin + 8 H+ <=> Dihydrolipoylprotein + [Fe-S] cluster scaffold protein + 2 Hydrogen sulfide + 4 Fe2+ + 2 L-Methionine + 2 5'-Deoxyadenosine + 2 Oxidized [2Fe-2S] ferredoxin (R12424, EC 2.8.1.8). Catalysed by lipoyl synthase: lipA.

Thiamine salvage pathway, HMP/HET => TMP (module M00899, complete in this genome)
1. 5-(2-Hydroxyethyl)-4-methylthiazole <=> 4-Methyl-5-(2-phosphooxyethyl)thiazole. ATP + 5-(2-Hydroxyethyl)-4-methylthiazole <=> ADP + 4-Methyl-5-(2-phosphooxyethyl)thiazole (R04448, EC 2.7.1.50). Catalysed by hydroxyethylthiazole kinase: STY2376.
2. New starting compound: 4-Amino-5-hydroxymethyl-2-methylpyrimidine <=> 4-Amino-2-methyl-5-(phosphooxymethyl)pyrimidine. ATP + 4-Amino-5-hydroxymethyl-2-methylpyrimidine <=> ADP + 4-Amino-2-methyl-5-(phosphooxymethyl)pyrimidine (R03471, EC 2.7.1.49). Catalysed by hydroxymethylpyrimidine/phosphomethylpyrimidine kinase: thiD.
3. 4-Amino-2-methyl-5-(phosphooxymethyl)pyrimidine <=> 4-Amino-5-hydroxymethyl-2-methylpyrimidine diphosphate. Reaction R04509 (thiD), as in step 7 of module M00127.
4. 4-Amino-5-hydroxymethyl-2-methylpyrimidine diphosphate + 4-Methyl-5-(2-phosphooxyethyl)thiazole <=> Thiamin monophosphate. 4-Amino-5-hydroxymethyl-2-methylpyrimidine diphosphate + 4-Methyl-5-(2-phosphooxyethyl)thiazole <=> Diphosphate + Thiamin monophosphate (R03223, EC 2.5.1.3). Catalysed by thiamine-phosphate pyrophosphorylase: thiE.

dTDP-D-Fuc4NAc biosynthesis, Glc-1P => dTDP-D-Fuc4NAc (module M01025, complete in this genome)
1. D-Glucose 1-phosphate <=> dTDP-glucose. Reaction R02328 (rfbA, rffH), as in step 1 of module M00793.
2. dTDP-glucose <=> dTDP-4-oxo-6-deoxy-D-glucose. Reaction R06513 (rfbB, rffG), as in step 2 of module M00793.
3. dTDP-4-oxo-6-deoxy-D-glucose <=> dTDP-4-amino-4,6-dideoxy-D-galactose. dTDP-4-amino-4,6-dideoxy-D-galactose + 2-Oxoglutarate <=> dTDP-4-oxo-6-deoxy-D-glucose + L-Glutamate (R04438, EC 2.6.1.59). Catalysed by dTDP-4-amino-4,6-dideoxygalactose transaminase: rffA (STY3630).
4. dTDP-4-amino-4,6-dideoxy-D-galactose <=> dTDP-4-acetamido-4,6-dideoxy-alpha-D-galactose. Acetyl-CoA + dTDP-4-amino-4,6-dideoxy-D-galactose <=> CoA + dTDP-4-acetamido-4,6-dideoxy-alpha-D-galactose (R10142, EC 2.3.1.210). Catalysed by dTDP-4-amino-4,6-dideoxy-D-galactose acyltransferase: rffC (STY3631).

Serine biosynthesis, glycerate-3P => serine (module M00020, complete in this genome)
1. 3-Phospho-D-glycerate <=> 3-Phosphonooxypyruvate. 3-Phospho-D-glycerate + NAD+ <=> 3-Phosphonooxypyruvate + NADH + H+ (R01513, EC 1.1.1.95). Catalysed by D-3-phosphoglycerate dehydrogenase / 2-oxoglutarate reductase: serA (STY3218).
2. 3-Phosphonooxypyruvate <=> O-Phospho-L-serine. O-Phospho-L-serine + 2-Oxoglutarate <=> 3-Phosphonooxypyruvate + L-Glutamate (R04173, EC 2.6.1.52). Catalysed by phosphoserine aminotransferase: serC.
3. O-Phospho-L-serine <=> L-Serine. O-Phospho-L-serine + H2O <=> L-Serine + Orthophosphate (R00582, EC 3.1.3.3). Catalysed by phosphoserine phosphatase: serB (STY4925).

Phenylalanine biosynthesis, chorismate => phenylpyruvate => phenylalanine (module M00024, complete in this genome)
1. Chorismate <=> Prephenate (R01715, EC 5.4.99.5). Catalysed by chorismate mutase: aroQ (STY1852); chorismate mutase / prephenate dehydratase: pheA (STY2854); chorismate mutase / prephenate dehydrogenase: tyrA (STY2856).
2. Prephenate <=> Phenylpyruvate. Prephenate <=> Phenylpyruvate + H2O + CO2 (R01373, EC 4.2.1.51). Catalysed by chorismate mutase / prephenate dehydratase: pheA.
3. Phenylpyruvate <=> L-Phenylalanine. L-Phenylalanine + 2-Oxoglutarate <=> Phenylpyruvate + L-Glutamate (R00694, EC 2.6.1.1, 2.6.1.57, 2.6.1.9). Catalysed by aspartate aminotransferase: aspC (STY1000); histidinol-phosphate aminotransferase: hisC; aromatic-amino-acid transaminase: tyrB (STY4444).

Tyrosine biosynthesis, chorismate => HPP => tyrosine (module M00025, complete in this genome)
1. Chorismate <=> Prephenate. Reaction R01715 (aroQ, pheA, tyrA), as in step 1 of module M00024.
2. Prephenate <=> 3-(4-Hydroxyphenyl)pyruvate. Prephenate + NAD+ <=> 3-(4-Hydroxyphenyl)pyruvate + CO2 + NADH + H+ (R01728, EC 1.3.1.12). Catalysed by chorismate mutase / prephenate dehydrogenase: tyrA.
3. 3-(4-Hydroxyphenyl)pyruvate <=> L-Tyrosine. L-Tyrosine + 2-Oxoglutarate <=> 3-(4-Hydroxyphenyl)pyruvate + L-Glutamate (R00734, EC 2.6.1.1, 2.6.1.57, 2.6.1.9). Catalysed by aspartate aminotransferase: aspC; histidinol-phosphate aminotransferase: hisC; aromatic-amino-acid transaminase: tyrB.

Proline biosynthesis, glutamate => proline (module M00015, complete in this genome)
1. L-Glutamate <=> L-Glutamyl 5-phosphate. ATP + L-Glutamate <=> ADP + L-Glutamyl 5-phosphate (R00239, EC 2.7.2.11). Catalysed by glutamate 5-kinase: proB (STY0366).
2. L-Glutamyl 5-phosphate <=> L-Glutamate 5-semialdehyde. L-Glutamate 5-semialdehyde + Orthophosphate + NADP+ <=> L-Glutamyl 5-phosphate + NADPH + H+ (R03313, EC 1.2.1.41). Catalysed by glutamate-5-semialdehyde dehydrogenase: proA (STY0367).
3. L-Glutamate 5-semialdehyde <=> (S)-1-Pyrroline-5-carboxylate. L-Glutamate 5-semialdehyde <=> (S)-1-Pyrroline-5-carboxylate + H2O (R03314). Non-enzymatic.
4. (S)-1-Pyrroline-5-carboxylate <=> L-Proline. L-Proline + NADP+ <=> (S)-1-Pyrroline-5-carboxylate + NADPH + H+ (R01251, EC 1.5.1.2). Catalysed by pyrroline-5-carboxylate reductase: proC (STY0419).

UDP-Glc biosynthesis, Glc => UDP-Glc (module M00549, complete in this genome)
1. alpha-D-Glucose <=> alpha-D-Glucose 6-phosphate. Reaction R01786 (glk), as in step 1 of module M00001.
2. alpha-D-Glucose 6-phosphate <=> D-Glucose 1-phosphate. D-Glucose 1-phosphate <=> alpha-D-Glucose 6-phosphate (R00959, EC 5.4.2.2). Catalysed by phosphoglucomutase: pgm (STY0736).
3. D-Glucose 1-phosphate <=> UDP-glucose. UTP + D-Glucose 1-phosphate <=> Diphosphate + UDP-glucose (R00289, EC 2.7.7.9). Catalysed by UTP--glucose-1-phosphate uridylyltransferase: galU (STY1298), galF (STY2308).

Phosphatidylethanolamine (PE) biosynthesis, PA => PS => PE (module M00093, complete in this genome)
1. Phosphatidate <=> CDP-diacylglycerol. CTP + Phosphatidate <=> Diphosphate + CDP-diacylglycerol (R01799, EC 2.7.7.41). Catalysed by phosphatidate cytidylyltransferase: cdsA (STY0245).
2. CDP-diacylglycerol <=> Phosphatidylserine. CDP-diacylglycerol + L-Serine <=> CMP + Phosphatidylserine (R01800, EC 2.7.8.8). Catalysed by CDP-diacylglycerol---serine O-phosphatidyltransferase: pssA (STY2845).
3. Phosphatidylserine <=> Phosphatidylethanolamine. Phosphatidylserine <=> Phosphatidylethanolamine + CO2 (R02055, EC 4.1.1.65). Catalysed by phosphatidylserine decarboxylase: psd (STY4708).

Arginine biosynthesis, ornithine => arginine (module M00844, complete in this genome)
1. Carbamoyl phosphate + L-Ornithine <=> L-Citrulline. Carbamoyl phosphate + L-Ornithine <=> Orthophosphate + L-Citrulline (R01398, EC 2.1.3.3). Catalysed by ornithine carbamoyltransferase: STY4803, STY4807.
2. L-Citrulline + L-Aspartate <=> N-(L-Arginino)succinate. ATP + L-Citrulline + L-Aspartate <=> AMP + Diphosphate + N-(L-Arginino)succinate (R01954, EC 6.3.4.5). Catalysed by argininosuccinate synthase: argG (STY3470).
3. N-(L-Arginino)succinate <=> L-Arginine + Fumarate. N-(L-Arginino)succinate <=> Fumarate + L-Arginine (R01086, EC 4.3.2.1). Catalysed by argininosuccinate lyase: argH (STY3750).

GDP-Man biosynthesis, Fru-6P => GDP-Man (module M01000, complete in this genome)
1. D-Fructose 6-phosphate <=> D-Mannose 6-phosphate. D-Mannose 6-phosphate <=> D-Fructose 6-phosphate (R00772, EC 5.3.1.8). Catalysed by mannose-6-phosphate isomerase: manA (STY1655).
2. D-Mannose 6-phosphate <=> D-Mannose 1-phosphate (R01818, EC 5.4.2.8). Catalysed by phosphomannomutase: rfbK (STY2292), manB (STY2316).
3. D-Mannose 1-phosphate <=> GDP-mannose. GTP + D-Mannose 1-phosphate <=> Diphosphate + GDP-mannose (R00885, EC 2.7.7.13). Catalysed by mannose-1-phosphate guanylyltransferase: cpsB2 (STY2293), manC (STY2317).

Cysteine biosynthesis, serine => cysteine (module M00021, complete in this genome)
1. L-Serine <=> O-Acetyl-L-serine. L-Serine + Acetyl-CoA <=> O-Acetyl-L-serine + CoA (R00586, EC 2.3.1.30). Catalysed by serine O-acetyltransferase: cysE (STY4096).
2. O-Acetyl-L-serine + Hydrogen sulfide <=> L-Cysteine. O-Acetyl-L-serine + Hydrogen sulfide <=> L-Cysteine + Acetate (R00897, EC 2.5.1.47). Catalysed by cysteine synthase: STY0501, cysK (STY2666).

C10-C20 isoprenoid biosynthesis, bacteria (module M00364, complete in this genome)
1. Dimethylallyl diphosphate + Isopentenyl diphosphate <=> Geranyl diphosphate. Dimethylallyl diphosphate + Isopentenyl diphosphate <=> Diphosphate + Geranyl diphosphate (R01658, EC 2.5.1.1). Catalysed by farnesyl diphosphate synthase: ispA (STY0462).
2. Geranyl diphosphate + Isopentenyl diphosphate <=> trans,trans-Farnesyl diphosphate. Geranyl diphosphate + Isopentenyl diphosphate <=> Diphosphate + trans,trans-Farnesyl diphosphate (R02003, EC 2.5.1.10). Catalysed by farnesyl diphosphate synthase: ispA.
3. trans,trans-Farnesyl diphosphate + Isopentenyl diphosphate <=> Geranylgeranyl diphosphate. Reaction R02061. No gene is listed for this step.

Glutathione biosynthesis, glutamate => glutathione (module M00118, complete in this genome)
1. L-Glutamate <=> gamma-L-Glutamyl-L-cysteine. ATP + L-Glutamate + L-Cysteine <=> ADP + Orthophosphate + gamma-L-Glutamyl-L-cysteine (R00894, EC 6.3.2.2). Catalysed by glutamate---cysteine ligase: gshA (STY2944); glutamate---cysteine ligase / carboxylate-amine ligase: STY0626.
2. gamma-L-Glutamyl-L-cysteine <=> Glutathione. ATP + gamma-L-Glutamyl-L-cysteine + Glycine <=> ADP + Orthophosphate + Glutathione (R00497, EC 6.3.2.3). Catalysed by glutathione synthase: gshB (STY3248).

Phosphate acetyltransferase-acetate kinase pathway, acetyl-CoA => acetate (module M00579, complete in this genome)
1. Acetyl-CoA <=> Acetyl phosphate. Acetyl-CoA + Orthophosphate <=> CoA + Acetyl phosphate (R00230, EC 2.3.1.8). Catalysed by phosphotransacetylase: eutD (STY2702); phosphate acetyltransferase: pta (STY2568).
2. Acetyl phosphate <=> Acetate. ATP + Acetate <=> ADP + Acetyl phosphate (R00315, EC 2.7.2.1). Catalysed by acetate kinase: ackA (STY2567).

Glycogen degradation, glycogen => glucose-6P (module M00855, complete in this genome)
1. Starch <=> D-Glucose 1-phosphate. Starch + Orthophosphate <=> Amylose + D-Glucose 1-phosphate (R02111, EC 2.4.1.1). Catalysed by glycogen phosphorylase: glgP (STY4276), malP (STY4282); 4-alpha-glucanotransferase: malQ (STY4283); glycogen debranching enzyme: glgX (STY4273).
2. D-Glucose 1-phosphate <=> D-Glucose 6-phosphate (R08639, EC 5.4.2.2). Catalysed by phosphoglucomutase: pgm.

Proline degradation, proline => glutamate (module M00970, complete in this genome)
1. L-Proline <=> (S)-1-Pyrroline-5-carboxylate. L-Proline + Quinone <=> (S)-1-Pyrroline-5-carboxylate + Hydroquinone (R01253, EC 1.5.5.2). Catalysed by RHH-type transcriptional regulator, proline utilization regulon repressor / proline dehydrogenase / delta 1-pyrroline-5-carboxylate dehydrogenase: putA (STY1159).
2. (S)-1-Pyrroline-5-carboxylate <=> L-Glutamate 5-semialdehyde. L-Glutamate 5-semialdehyde <=> (S)-1-Pyrroline-5-carboxylate + H2O (R03314). Non-enzymatic.
3. L-Glutamate 5-semialdehyde <=> L-Glutamate. L-Glutamate 5-semialdehyde + NADP+ + H2O <=> L-Glutamate + NADPH + H+ (R13148, EC 1.2.1.88). Catalysed by RHH-type transcriptional regulator, proline utilization regulon repressor / proline dehydrogenase / delta 1-pyrroline-5-carboxylate dehydrogenase: putA.

GDP-L-Fuc biosynthesis, GDP-Man => GDP-L-Fuc (module M01016, complete in this genome)
1. GDP-mannose <=> GDP-4-dehydro-6-deoxy-D-mannose. GDP-mannose <=> GDP-4-dehydro-6-deoxy-D-mannose + H2O (R00888, EC 4.2.1.47). Catalysed by GDPmannose 4,6-dehydratase: gmd (STY2321).
2. GDP-4-dehydro-6-deoxy-D-mannose <=> GDP-L-fucose. GDP-L-fucose + NADP+ <=> GDP-4-dehydro-6-deoxy-D-mannose + NADPH + H+ (R05692, EC 1.1.1.271). Catalysed by GDP-L-fucose synthase: fcl (STY2320).

UDP-GalNAcA biosynthesis, UDP-GlcNAc => UDP-GalNAcA (module M01036, complete in this genome)
1. UDP-N-acetyl-alpha-D-glucosamine <=> UDP-N-acetyl-2-amino-2-deoxy-D-glucuronate. UDP-N-acetyl-alpha-D-glucosamine + 2 NAD+ + H2O <=> UDP-N-acetyl-2-amino-2-deoxy-D-glucuronate + 2 NADH + 2 H+ (R00421, EC 1.1.1.136). Catalysed by UDP-N-acetylglucosamine 6-dehydrogenase: tviB (STY4661).
2. UDP-N-acetyl-2-amino-2-deoxy-D-glucuronate <=> UDP-N-acetyl-D-galactosaminuronic acid (R08706, EC 5.1.3.45). Catalysed by UDP-N-acetyl-alpha-D-glucosaminouronate 4-epimerase: tviC (STY4660).
3. From the substrate of step 1: UDP-N-acetyl-alpha-D-glucosamine <=> UDP-N-acetyl-D-galactosamine. Reaction R00418. No gene is listed for this step.
4. UDP-N-acetyl-D-galactosamine <=> UDP-N-acetyl-D-galactosaminuronic acid. Reaction R06894. No gene is listed for this step.

UDP-ManNAcA biosynthesis, UDP-GlcNAc => UDP-ManNAcA (module M01014, complete in this genome)
1. UDP-N-acetyl-alpha-D-glucosamine <=> UDP-N-acetyl-D-mannosamine (R00420, EC 5.1.3.14). Catalysed by UDP-N-acetylglucosamine 2-epimerase (non-hydrolysing): wecB (STY3635).
2. UDP-N-acetyl-D-mannosamine <=> UDP-N-acetyl-D-mannosaminouronate. UDP-N-acetyl-D-mannosamine + 2 NAD+ + H2O <=> UDP-N-acetyl-D-mannosaminouronate + 2 NADH + 2 H+ (R03317, EC 1.1.1.336). Catalysed by UDP-N-acetyl-D-mannosaminuronic acid dehydrogenase: rffD (STY3634).

Reductive citrate cycle (Arnon-Buchanan cycle) (module M00173, partly present)
1. Acetyl-CoA <=> Pyruvate. Reaction R01196 (STY1419), as in the alternative to steps 1-3 of module M00307. Alternatively: Reaction R10866 (STY1419), as in the alternative to steps 1-3 of module M00307.
2. Pyruvate <=> Phosphoenolpyruvate. ATP + Pyruvate + H2O <=> AMP + Phosphoenolpyruvate + Orthophosphate (R00199, EC 2.7.9.2). Catalysed by pyruvate, water dikinase: ppsA (STY1761).
3. Phosphoenolpyruvate <=> Oxaloacetate. Orthophosphate + Oxaloacetate <=> H2O + Phosphoenolpyruvate + CO2 (R00345, EC 4.1.1.31). Catalysed by phosphoenolpyruvate carboxylase: ppc (STY3754).
4. Oxaloacetate <=> (S)-Malate. Reaction R00342 (mdh), as in step 10 of module M00009.
5. (S)-Malate <=> Fumarate. Reaction R01082 (ydhZ, fumA, fumB, fumC), as in step 9 of module M00009.
6. Fumarate <=> Succinate. Reaction R02164 (sdhA, sdhB, sdhC, sdhD, frdA, frdB, frdC, frdD), as in step 8 of module M00009.
7. Succinate <=> Succinyl-CoA. Reaction R00405 (sucD, sucC), as in step 7 of module M00009.
8. Succinyl-CoA <=> 2-Oxoglutarate. Reaction R01197. No gene is listed for this step.
9. 2-Oxoglutarate <=> Isocitrate. Reaction R00267 (icdA), as in step 3 of module M00009.
10. Isocitrate <=> cis-Aconitate. Reaction R01900 (acnA, acnB), as in step 2 of module M00009.
11. cis-Aconitate <=> Citrate. Reaction R01325 (acnA, acnB), as in step 2 of module M00009.
12. Citrate <=> (3S)-Citryl-CoA. Reaction R01322. No gene is listed for this step.
13. (3S)-Citryl-CoA <=> Oxaloacetate + Acetyl-CoA. Reaction R00354. No gene is listed for this step.

Cobalamin biosynthesis, anaerobic, uroporphyrinogen III => sirohydrochlorin => cobyrinate a,c-diamide (module M00924, partly present)
1. Uroporphyrinogen III <=> Precorrin 2. Reaction R03194 (cysG, hemX), as in step 6 of module M00846.
2. Precorrin 2 <=> Sirohydrochlorin. Reaction R03947 (cysG), as in step 7 of module M00846.
3. Sirohydrochlorin <=> Cobalt-sirohydrochlorin. Reaction R05807. No gene is listed for this step.
4. Cobalt-sirohydrochlorin <=> Cobalt-factor III. Cobalt-sirohydrochlorin + S-Adenosyl-L-methionine <=> Cobalt-factor III + S-Adenosyl-L-homocysteine (R05808, EC 2.1.1.151). Catalysed by precorrin-2/cobalt-factor-2 C20-methyltransferase: cbiL (STY2228).
5. Cobalt-factor III <=> Cobalt-precorrin 4. S-Adenosyl-L-methionine + Cobalt-factor III + Reduced acceptor <=> S-Adenosyl-L-homocysteine + Cobalt-precorrin 4 + Acceptor (R11580, EC 2.1.1.272). Catalysed by precorrin-3B C17-methyltransferase / cobalt-factor III methyltransferase: cbiH (STY2232).
6. Cobalt-precorrin 4 <=> Cobalt-precorrin 5A. Cobalt-precorrin 4 + S-Adenosyl-L-methionine <=> Cobalt-precorrin 5A + S-Adenosyl-L-homocysteine (R05810, EC 2.1.1.271). Catalysed by precorrin-4/cobalt-precorrin-4 C11-methyltransferase: cbiF (STY2234).
7. Cobalt-precorrin 5A <=> Cobalt-precorrin 5B. Cobalt-precorrin 5A + H2O <=> Cobalt-precorrin 5B + Acetaldehyde (R07772, EC 3.7.1.12). Catalysed by cobalt-precorrin 5A hydrolase: cbiG (STY2233).
8. Cobalt-precorrin 5B <=> Cobalt-precorrin 6. Cobalt-precorrin 5B + S-Adenosyl-L-methionine <=> Cobalt-precorrin 6 + S-Adenosyl-L-homocysteine (R07773, EC 2.1.1.195). Catalysed by cobalt-precorrin-5B (C1)-methyltransferase: cbiD (STY2237).
9. Cobalt-precorrin 6 <=> Cobalt-dihydro-precorrin 6. Reaction R05812. No gene is listed for this step.
10. Cobalt-dihydro-precorrin 6 <=> Cobalt-precorrin 7. Cobalt-dihydro-precorrin 6 + S-Adenosyl-L-methionine <=> Cobalt-precorrin 7 + S-Adenosyl-L-homocysteine + CO2 (R07774, EC 2.1.1.196). Catalysed by cobalt-precorrin-6B (C15)-methyltransferase: cbiT (STY2235).
11. Cobalt-precorrin 7 <=> Cobalt-precorrin 8. Cobalt-precorrin 7 + S-Adenosyl-L-methionine <=> Cobalt-precorrin 8 + S-Adenosyl-L-homocysteine (R07775, EC 2.1.1.289). Catalysed by cobalt-precorrin-7 (C5)-methyltransferase: cbiE (STY2236).
12. Cobalt-precorrin 8 <=> Cobyrinate. Reaction R05814. No gene is listed for this step.
13. Cobyrinate <=> Cob(II)yrinate a,c diamide. Cobyrinate + 2 L-Glutamine + 2 ATP + 2 H2O <=> Cob(II)yrinate a,c diamide + 2 L-Glutamate + 2 ADP + 2 Orthophosphate (R05815, EC 6.3.5.11). Catalysed by cobyrinic acid a,c-diamide synthase: cbiA (STY2240).

Homoprotocatechuate degradation, homoprotocatechuate => 2-oxohept-3-enedioate (module M00533, partly present)
1. 3,4-Dihydroxyphenylacetate <=> 2-Hydroxy-5-carboxymethylmuconate semialdehyde. 3,4-Dihydroxyphenylacetate + Oxygen <=> 2-Hydroxy-5-carboxymethylmuconate semialdehyde (R03303, EC 1.13.11.15). Catalysed by 3,4-dihydroxyphenylacetate 2,3-dioxygenase: hpcB (STY1137).
2. 2-Hydroxy-5-carboxymethylmuconate semialdehyde <=> 5-Carboxymethyl-2-hydroxymuconate. Reaction R04418. No gene is listed for this step.
3. 5-Carboxymethyl-2-hydroxymuconate <=> 5-Carboxy-2-oxohept-3-enedioate (R04379, EC 5.3.3.10). Catalysed by 5-carboxymethyl-2-hydroxymuconate isomerase: hpcD (STY1138).
4. 5-Carboxy-2-oxohept-3-enedioate <=> 2-Hydroxyhepta-2,4-dienedioate. 5-Carboxy-2-oxohept-3-enedioate <=> 2-Hydroxyhepta-2,4-dienedioate + CO2 (R04380, EC 4.1.1.68). Catalysed by 5-oxopent-3-ene-1,2,5-tricarboxylate decarboxylase / 2-hydroxyhepta-2,4-diene-1,7-dioate isomerase: hpaG (STY1134).
5. 2-Hydroxyhepta-2,4-dienedioate <=> 2-Oxohept-3-enedioate. 2-Oxohept-3-enedioate <=> 2-Hydroxyhepta-2,4-dienedioate (R04134, EC 5.3.3.-). Catalysed by 5-oxopent-3-ene-1,2,5-tricarboxylate decarboxylase / 2-hydroxyhepta-2,4-diene-1,7-dioate isomerase: hpaG.

Galacturonate degradation, bacteria, galacturonate => pyruvate + glyceraldehyde-3P (module M00631, partly present)
1. D-Galacturonate <=> D-Tagaturonate (R01983, EC 5.3.1.12). Catalysed by glucuronate isomerase: uxaC.
2. D-Tagaturonate <=> D-Altronate. Reaction R02555. No gene is listed for this step.
3. D-Altronate <=> 2-Dehydro-3-deoxy-D-gluconate. D-Altronate <=> 2-Dehydro-3-deoxy-D-gluconate + H2O (R01540, EC 4.2.1.7). Catalysed by altronate dehydratase small subunit: STY0700; altronate dehydratase large subunit: STY0701.
4. 2-Dehydro-3-deoxy-D-gluconate <=> 2-Dehydro-3-deoxy-6-phospho-D-gluconate. Reaction R01541 (kdgK), as in step 4 of module M00061.
5. 2-Dehydro-3-deoxy-6-phospho-D-gluconate <=> Pyruvate + D-Glyceraldehyde 3-phosphate. Reaction R05605 (eda, STY4018), as in step 5 of module M00061.

Adenine ribonucleotide degradation, AMP => Urate (module M00958, partly present)
1. AMP <=> IMP. Reaction R00181. No gene is listed for this step.
2. IMP <=> Inosine. IMP + H2O <=> Inosine + Orthophosphate (R01126, EC 3.1.3.5, 3.1.3.-). Catalysed by 5'-nucleotidase: nagD (STY0719); 5'/3'-nucleotidase: surE (STY3052); GMP/IMP 5'-nucleotidase: yrfG (STY4300).
3. From the substrate of step 1: AMP <=> Adenosine. AMP + H2O <=> Adenosine + Orthophosphate (R00183, EC 3.1.3.5). Catalysed by 5'-nucleotidase: nagD; 5'/3'-nucleotidase: surE.
4. Adenosine <=> Inosine. Adenosine + H2O <=> Inosine + Ammonia (R01560, EC 3.5.4.4). Catalysed by adenosine deaminase: add (STY1658); purine-nucleoside/S-methyl-5'-thioadenosine phosphorylase / adenosine deaminase: yfiH (STY2850).
5. Inosine <=> Hypoxanthine. Inosine + Orthophosphate <=> Hypoxanthine + alpha-D-Ribose 1-phosphate (R01863, EC 2.4.2.1). Catalysed by purine-nucleoside phosphorylase: xapA (STY2658); purine-nucleoside phosphorylase: deoD (STY4921); purine-nucleoside/S-methyl-5'-thioadenosine phosphorylase / adenosine deaminase: yfiH; purine/pyrimidine-nucleoside phosphorylase: yaiE (STY0424).
6. Hypoxanthine <=> Xanthine. Reaction R01768 or R01769. No gene is listed for this step.
7. Xanthine <=> Urate. Reaction R02103 or R02107. No gene is listed for this step.

GABA (gamma-Aminobutyrate) shunt (module M00027, partly present)
1. L-Glutamate <=> 4-Aminobutanoate. Reaction R00261. No gene is listed for this step.
2. 4-Aminobutanoate <=> Succinate semialdehyde. 4-Aminobutanoate + 2-Oxoglutarate <=> Succinate semialdehyde + L-Glutamate (R01648, EC 2.6.1.19). Catalysed by 4-aminobutyrate aminotransferase / (S)-3-amino-2-methylpropionate transaminase / 5-aminovalerate transaminase: gabT.
3. Succinate semialdehyde <=> Succinate. Succinate semialdehyde + NAD+ + H2O <=> Succinate + NADH + H+ (R00713, EC 1.2.1.16, 1.2.1.24). Catalysed by succinate-semialdehyde dehydrogenase / glutarate-semialdehyde dehydrogenase: gabD; succinate-semialdehyde dehydrogenase: STY1536. Alternatively: Succinate semialdehyde + NADP+ + H2O <=> Succinate + NADPH + H+ (R00714, EC 1.2.1.16, 1.2.1.79). Catalysed by succinate-semialdehyde dehydrogenase / glutarate-semialdehyde dehydrogenase: gabD; succinate-semialdehyde dehydrogenase: STY1536.

C1-unit interconversion, prokaryotes (module M00140, partly present)
1. Tetrahydrofolate <=> 5,10-Methylenetetrahydrofolate. 5,10-Methylenetetrahydrofolate + Glycine + H2O <=> Tetrahydrofolate + L-Serine (R00945, EC 2.1.2.1). Catalysed by glycine hydroxymethyltransferase: glyA (STY2802), STY3764.
2. 5,10-Methylenetetrahydrofolate <=> 5,10-Methenyltetrahydrofolate. 5,10-Methylenetetrahydrofolate + NADP+ <=> 5,10-Methenyltetrahydrofolate + NADPH (R01220, EC 1.5.1.5). Catalysed by methylenetetrahydrofolate dehydrogenase (NADP+) / methenyltetrahydrofolate cyclohydrolase: folD (STY0588).
3. 5,10-Methenyltetrahydrofolate <=> 10-Formyltetrahydrofolate. 5,10-Methenyltetrahydrofolate + H2O <=> 10-Formyltetrahydrofolate + H+ (R01655, EC 3.5.4.9). Catalysed by methylenetetrahydrofolate dehydrogenase (NADP+) / methenyltetrahydrofolate cyclohydrolase: folD.
4. 10-Formyltetrahydrofolate <=> Tetrahydrofolate. Reaction R00943. No gene is listed for this step.

Isoleucine biosynthesis, pyruvate => 2-oxobutanoate (module M00535, partly present)
1. Pyruvate <=> (R)-2-Methylmalate. Reaction R07399. No gene is listed for this step.
2. (R)-2-Methylmalate <=> 2-Methylmaleate. (R)-2-Methylmalate <=> 2-Methylmaleate + H2O (R03896, EC 4.2.1.35). Catalysed by 3-isopropylmalate/(R)-2-methylmalate dehydratase large subunit: leuC; 3-isopropylmalate/(R)-2-methylmalate dehydratase small subunit: leuD.
3. 2-Methylmaleate <=> D-erythro-3-Methylmalate. 2-Methylmaleate + H2O <=> D-erythro-3-Methylmalate (R03898, EC 4.2.1.35). Catalysed by 3-isopropylmalate/(R)-2-methylmalate dehydratase large subunit: leuC; 3-isopropylmalate/(R)-2-methylmalate dehydratase small subunit: leuD.
4. D-erythro-3-Methylmalate <=> 2-Oxobutanoate. 2-Oxobutanoate + CO2 + NADH + H+ <=> D-erythro-3-Methylmalate + NAD+ (R00994, EC 1.1.1.85). Catalysed by 3-isopropylmalate dehydrogenase: leuB.

Cysteine biosynthesis, methionine => cysteine (module M00609, partly present)
1. L-Methionine <=> S-Adenosyl-L-methionine. Orthophosphate + Diphosphate + S-Adenosyl-L-methionine <=> ATP + L-Methionine + H2O (R00177, EC 2.5.1.6). Catalysed by S-adenosylmethionine synthetase: metK (STY3243).
2. S-Adenosyl-L-methionine <=> S-Adenosyl-L-homocysteine. Reaction R10404. No gene is listed for this step.
3. S-Adenosyl-L-homocysteine <=> S-Ribosyl-L-homocysteine. S-Adenosyl-L-homocysteine + H2O <=> S-Ribosyl-L-homocysteine + Adenine (R00194, EC 3.2.2.9). Catalysed by adenosylhomocysteine nucleosidase: mtn (STY0229).
4. S-Ribosyl-L-homocysteine <=> L-Homocysteine. S-Ribosyl-L-homocysteine <=> (S)-4,5-Dihydroxypentane-2,3-dione + L-Homocysteine (R01291, EC 4.4.1.21). Catalysed by S-ribosylhomocysteine lyase: luxS (STY2943).
5. L-Homocysteine <=> L-Cystathionine. Reaction R10305. No gene is listed for this step.
6. L-Cystathionine <=> L-Cysteine. Reaction R01001. No gene is listed for this step.

Sulfoquinovose degradation, sulfoglycolytic Embden-Meyerhof pathway, beta-sulfoquinovose => (S)-DHPS (module M01049, partly present)
1. 6-Sulfo-beta-D-quinovose <=> 6-Deoxy-6-sulfo-D-fructose. Reaction R10765. No gene is listed for this step.
2. 6-Deoxy-6-sulfo-D-fructose <=> 6-Deoxy-6-sulfo-D-fructose 1-phosphate. ATP + 6-Deoxy-6-sulfo-D-fructose <=> ADP + 6-Deoxy-6-sulfo-D-fructose 1-phosphate (R10970, EC 2.7.1.184). Catalysed by sulfofructose kinase: yihV (STY3854).
3. 6-Deoxy-6-sulfo-D-fructose 1-phosphate <=> (2S)-3-Sulfolactaldehyde. 6-Deoxy-6-sulfo-D-fructose 1-phosphate <=> Glycerone phosphate + (2S)-3-Sulfolactaldehyde (R10760, EC 4.1.2.57). Catalysed by sulfofructosephosphate aldolase: yihT (STY3856).
4. (2S)-3-Sulfolactaldehyde <=> (2S)-2,3-Dihydroxypropane-1-sulfonate. (2S)-2,3-Dihydroxypropane-1-sulfonate + NAD+ <=> (2S)-3-Sulfolactaldehyde + NADH + H+ (R10719, EC 1.1.1.373). Catalysed by 4-hydroxybutyrate dehydrogenase / sulfolactaldehyde 3-reductase: yihU (STY3855).

Guanine ribonucleotide degradation, GMP => Urate (module M00959, partly present)
1. GMP <=> Guanosine. GMP + H2O <=> Guanosine + Orthophosphate (R01227, EC 3.1.3.5, 3.1.3.-). Catalysed by 5'-nucleotidase: nagD; 5'/3'-nucleotidase: surE; GMP/IMP 5'-nucleotidase: yrfG.
2. Guanosine <=> Guanine. Guanosine + Orthophosphate <=> Guanine + alpha-D-Ribose 1-phosphate (R02147, EC 2.4.2.1). Catalysed by purine-nucleoside phosphorylase: xapA; purine-nucleoside phosphorylase: deoD; purine-nucleoside/S-methyl-5'-thioadenosine phosphorylase / adenosine deaminase: yfiH; purine/pyrimidine-nucleoside phosphorylase: yaiE.
3. Guanine <=> Xanthine. Reaction R01676. No gene is listed for this step.
4. Xanthine <=> Urate. Reaction R02103 or R02107. No gene is listed for this step.

GDP-DDmanHep biosynthesis, sedoheptulose-7P => GDP-DDmanHep (module M01028, partly present)
1. Sedoheptulose 7-phosphate <=> D-glycero-alpha-D-manno-Heptose 7-phosphate (R09769, EC 5.3.1.28). Catalysed by D-sedoheptulose 7-phosphate isomerase: gmhA.
2. D-glycero-alpha-D-manno-Heptose 7-phosphate <=> D-glycero-alpha-D-manno-Heptose 1,7-bisphosphate. Reaction R09770. No gene is listed for this step.
3. D-glycero-alpha-D-manno-Heptose 1,7-bisphosphate <=> D-glycero-alpha-D-manno-Heptose 1-phosphate. D-glycero-alpha-D-manno-Heptose 1,7-bisphosphate + H2O <=> D-glycero-alpha-D-manno-Heptose 1-phosphate + Orthophosphate (R09771, EC 3.1.3.83). Catalysed by D-glycero-D-manno-heptose 1,7-bisphosphate phosphatase: yaeD.
4. D-glycero-alpha-D-manno-Heptose 1-phosphate <=> GDP-D-glycero-alpha-D-manno-heptose. Reaction R09772. No gene is listed for this step.

Further reactions
3-Oxopropanoate <=> 3-Hydroxypropanoate. 3-Hydroxypropanoate + NADP+ <=> 3-Oxopropanoate + NADPH + H+ (R09289, EC 1.1.1.-). Catalysed by 3-hydroxy acid dehydrogenase / malonic semialdehyde reductase: STY1550.
3-Hydroxypropionyl-CoA <=> Propenoyl-CoA. 3-Hydroxypropionyl-CoA <=> Propenoyl-CoA + H2O (R03045, EC 4.2.1.17). Catalysed by 3-hydroxyacyl-CoA dehydrogenase / enoyl-CoA hydratase / 3-hydroxybutyryl-CoA epimerase: STY2620; 3-hydroxyacyl-CoA dehydrogenase / enoyl-CoA hydratase / 3-hydroxybutyryl-CoA epimerase / enoyl-CoA isomerase: fadB.
Propenoyl-CoA <=> Propanoyl-CoA. Propanoyl-CoA + NADP+ <=> Propenoyl-CoA + NADPH + H+ (R00919, EC 1.3.1.-). Catalysed by acrylyl-CoA reductase (NADPH): yhdH (STY3556).
Acetaldehyde <=> Acetyl-CoA. Acetaldehyde + CoA + NAD+ <=> Acetyl-CoA + NADH + H+ (R00228, EC 1.2.1.10). Catalysed by aldehyde dehydrogenase: eutE (STY2700); acetaldehyde dehydrogenase / alcohol dehydrogenase: adh (STY1302).
Propanal <=> Propanoyl-CoA. Propanal + NAD+ + CoA <=> Propanoyl-CoA + NADH + H+ (R09097, EC 1.2.1.87). Catalysed by propionaldehyde dehydrogenase: pduP (STY2256).
3-Oxo-OPC8-CoA <=> OPC6-CoA. OPC6-CoA + Acetyl-CoA <=> CoA + 3-Oxo-OPC8-CoA (R07891, EC 2.3.1.16). Catalysed by acetyl-CoA acyltransferase: STY2621, fadA.
3-Oxo-OPC6-CoA <=> OPC4-CoA. OPC4-CoA + Acetyl-CoA <=> CoA + 3-Oxo-OPC6-CoA (R07895, EC 2.3.1.16). Catalysed by acetyl-CoA acyltransferase: STY2621, fadA.
3-Oxo-OPC4-CoA <=> (+)-7-Isojasmonic acid CoA. (+)-7-Isojasmonic acid CoA + Acetyl-CoA <=> CoA + 3-Oxo-OPC4-CoA (R07899, EC 2.3.1.16). Catalysed by acetyl-CoA acyltransferase: STY2621, fadA.
2-Oxoglutarate <=> L-Glutamate. L-Glutamate + NADP+ + H2O <=> 2-Oxoglutarate + Ammonia + NADPH + H+ (R00248, EC 1.4.1.13, 1.4.1.3, 1.4.1.4). Catalysed by glutamate dehydrogenase (NAD(P)+): gdhA (STY1922); glutamate dehydrogenase (NADP+): gdhA (STY1815); glutamate synthase (NADPH) large chain: gltB (STY3510); glutamate synthase (NADPH) small chain: gltD (STY3511).
D-Erythrose 4-phosphate + Glycerone phosphate <=> Sedoheptulose 1,7-bisphosphate. Sedoheptulose 1,7-bisphosphate <=> Glycerone phosphate + D-Erythrose 4-phosphate (R01829, EC 4.1.2.13). Catalysed by fructose-bisphosphate aldolase, class II: fba; fructose-bisphosphate aldolase, class I: fbaB.
